De Novo Triacylglycerol Biosynthesis TG(i-22:0/a-13:0/i-15:0) (SMP0111597, PW112640)

Organism: Bos taurus
Category: Metabolic

Steps
1. NADH + Dihydroxyacetone phosphate + Hydrogen Ion => NAD + Glycerol 3-phosphate; catalyst: Glycerol-3-phosphate dehydrogenase [NAD(+)], cytoplasmic (GPD1)
2. Isodocosanoyl-CoA + Glycerol 3-phosphate => Coenzyme A + LPA(i-22:0/0:0); catalyst: Dihydroxyacetone phosphate acyltransferase (GNPAT)
3. Transport: LPA(i-22:0/0:0) [Mitochondrial Outer Membrane] => LPA(i-22:0/0:0) [Endoplasmic Reticulum Membrane]
4. Anteisotridecanoyl-CoA + LPA(i-22:0/0:0) => Coenzyme A + PA(i-22:0/a-13:0); catalyst: 1-acyl-sn-glycerol-3-phosphate acyltransferase alpha (AGPAT1)
5. PA(i-22:0/a-13:0) + Water => DG(i-22:0/a-13:0/0:0) + Phosphate; catalyst: Lipin 1 (LPIN1)
6. Isopentadecanoyl-CoA + DG(i-22:0/a-13:0/0:0) => Coenzyme A + TG(i-22:0/a-13:0/i-15:0); catalyst: Diacylglycerol O-acyltransferase 1 (DGAT1)

Linked pathways
Glycolysis via Dihydroxyacetone phosphate

Proteins
Glycerol-3-phosphate dehydrogenase [NAD(+)], cytoplasmic (GPD1, Q5EA88); Dihydroxyacetone phosphate acyltransferase (GNPAT, A4IF87); Lipin 1 (LPIN1, E1BPE8); Diacylglycerol O-acyltransferase 1 (DGAT1, Q8MK44); 1-acyl-sn-glycerol-3-phosphate acyltransferase alpha (AGPAT1, Q95JH2)

Metabolites
Anteisotridecanoyl-CoA; Coenzyme A; DG(i-22:0/a-13:0/0:0); Dihydroxyacetone phosphate; Glycerol 3-phosphate; Hydrogen Ion; Isodocosanoyl-CoA; Isopentadecanoyl-CoA; LPA(i-22:0/0:0); NAD; NADH; PA(i-22:0/a-13:0); Phosphate; TG(i-22:0/a-13:0/i-15:0); Water

Description
A triglyceride (TG, triacylglycerol, TAG, or triacylglyceride) is an ester derived from glycerol and three fatty acids. Triglycerides are the main constituents of body fat in humans and other animals, as well as vegetable fat. They are also present in the blood to enable the bidirectional transference of adipose fat and blood glucose from the liver, and are a major component of human skin oils (Wikipedia). De novo biosynthesis of triglycerides is also known as the phosphatidic acid pathway, and it is mainly associated with the liver and adipose tissue. All membrane-localized enzymes are coloured dark green in the image. First, dihydroxyacetone phosphate (or glycerone phosphate) from glycolysis is used by the cytosolic enzyme glycerol-3-phosphate dehydrogenase [NAD(+)] to synthesize sn-glycerol 3-phosphate. Second, the mitochondrial outer membrane enzyme glycerol-3-phosphate acyltransferase esterifies an acyl-group to the sn-1 position of sn-glycerol 3-phosphate to form 1-acyl-sn-glycerol 3-phosphate (lysophosphatidic acid or LPA). The next three steps are localized to the endoplasmic reticulum membrane. The enzyme 1-acyl-sn-glycerol-3-phosphate acyltransferase converts LPA into phosphatidic acid (1,2-diacyl-sn-glycerol 3-phosphate) by esterifying an acyl-group to the sn-2 position of the glycerol backbone. Next, magnesium-dependent phosphatidate phosphatase catalyzes the conversion of phosphatidic acid into diacylglycerol. Last, the enzyme diacylglycerol O-acyltransferase synthesizes triacylglycerol from diacylglycerol and a fatty acyl-CoA.